4-hydroxy-2(1H)-quinolone biosynthesis in Nostoc punctiforme
Subsystem of Nostoc-punctiforme (paromita98/RECONSTRUCTION-OF-GENOME-SCALE-METABOLIC-MODEL), a genome-scale metabolic model of Nostoc punctiforme. It holds 4 reactions and 3 genes.

1. chorismate pyruvate-lyase (amino-accepting; anthranilate-forming), EC 4.1.3.27
   NH3 + Chorismate → H2O + H+ + Pyruvate + Anthranilate  (cytosol)
   Genes: NC_010628_1_1638260_1638841 and (NC_010628_1_4685445_4683307 or NC_010628_1_6370798_6369305)
   KEGG R00985; MetaNetX MNXR95844

2. Anthranilate:CoA ligase (AMP-forming), EC 6.2.1.32
   ATP + CoA + Anthranilate → PPi + AMP + Anthranilyl-CoA  (cytosol)
   KEGG R00982; MetaNetX MNXR106771

3. Chorismate pyruvate-lyase (amino-accepting), EC 4.1.3.27
   L-Glutamine + Chorismate → H+ + Pyruvate + L-Glutamate + Anthranilate  (cytosol)
   Genes: NC_010628_1_1638260_1638841 and (NC_010628_1_4685445_4683307 or NC_010628_1_6370798_6369305)
   KEGG R00986; MetaNetX MNXR95843

4. N-Methylanthranilate:CoA ligase (AMP-forming), EC 6.2.1.32
   ATP + CoA + N-Methylanthranilate → PPi + AMP + N-Methylanthraniloyl-CoA  (cytosol)
   KEGG R07416; MetaNetX MNXR111059